KBase model GCF_000940805.1: Streptomycin biosynthesis
Organism: Gynuella sunshinyii YC6258
7 reactions and 11 genes.
The model file names no subsystems; reactions are grouped by the subsystem or pathway that their identifiers have in BiGG, VMH, KEGG or MetaCyc, so a group may be only a fragment of its pathway.

reaction | equation | compartment | EC | gene rule | PMID
dTTP:alpha-D-glucose-1-phosphate thymidylyltransferase | Glucose-1-phosphate + TTP ⇌ PPi + dTDPglucose | cytosol | 2.7.7.24 | YC6258_RS01670 | -
dTDPglucose 4,6-hydro-lyase | dTDPglucose → H2O + dTDP-4-oxo-6-deoxy-D-glucose | cytosol | 4.2.1.46 | YC6258_RS14485 and YC6258_RS01680 | -
dTDP-4-dehydro-6-deoxy-D-glucose 3,5-epimerase | dTDP-4-oxo-6-deoxy-D-glucose ⇌ dTDP-4-oxo-L-rhamnose | cytosol | 5.1.3.13 | YC6258_RS01665 | -
dTDP-6-deoxy-L-mannose:NADP+ 4-oxidoreductase | NADP + dTDP-rhamnose ⇌ NADPH + H+ + dTDP-4-oxo-L-rhamnose | cytosol | 1.1.1.133 | YC6258_RS01675 and YC6258_RS19735 | -
1D-myo-Inositol 3-phosphate phosphohydrolase | H2O + Inositol 3-phosphate → Phosphate + L-Inositol | cytosol | 3.1.3.25 | YC6258_RS01265 | -
myo-Inositol:NAD+ 2-oxidoreductase | NAD + L-Inositol ⇌ NADH + H+ + 2-Inosose | cytosol | 1.1.1.18 | YC6258_RS05405 and YC6258_RS07440 | -
ATP:D-glucose 6-phosphotransferase | ATP + D-Glucose ⇌ ADP + H+ + D-glucose-6-phosphate | cytosol | 2.7.1.1, 2.7.1.2 | YC6258_RS08535 and YC6258_RS13065 | -

Genes: YC6258_RS01665, YC6258_RS14485, YC6258_RS01680, YC6258_RS05405, YC6258_RS07440, YC6258_RS01670, YC6258_RS01265, YC6258_RS08535, YC6258_RS13065, YC6258_RS01675, YC6258_RS19735